One subsystem of 1653434.9 (emmamglass/ProbioticsAndWomensHealth), a genome-scale metabolic model of Sellimonas intestinalis: 4 reactions and 4 genes.
The model file names no subsystems; reactions are grouped by the subsystem or pathway that their identifiers have in BiGG, VMH, KEGG or MetaCyc, so a group may be only a fragment of its pathway.
Gene identifiers with a prefix, such as rim:ROI_31820, appear to be sequence matches in KEGG and can belong to other species.

1. rxn02527, EC 1.1.1.-
   NADH + Butanal + H+ ⇌ n-Butanol + NAD  (cytosol)
   Genes: rim:ROI_31820 or cac:CA_C3299

2. ENZRXN-201-RXN, EC 1.1.1.-
   NADPH + H+ + Butanal ⇌ NADP + n-Butanol  (cytosol)
   Genes: rim:ROI_31820 or cac:CA_C3299

3. butanal dehydrogenase, EC 1.2.1.10, 1.2.1.57, 1.2.1.87
   NAD + CoA + Butanal ⇌ Butyryl-CoA + NADH + H+  (cytosol)
   Genes: csci:HDCHBGLK_00499

4. RXN-8889, EC 2.8.3.-
   4-Hydroxybutanoate + Acetyl-CoA ⇌ 4-Hydroxybutyryl-CoA + Acetate  (cytosol)
   Genes: med:MELS_0437

Genes: rim:ROI_31820, cac:CA_C3299, csci:HDCHBGLK_00499, med:MELS_0437

Subsystem: Butanoate metabolism